One subsystem of Path2Models BMID000000141394, a genome-scale metabolic model of Yersinia pestis CO92: 2 reactions and 2 genes.
The model assigns no subsystems; reactions are grouped by the KEGG pathway of their KEGG reaction, so a group may be only a fragment of its pathway. Arrows are two-way because the pipeline did not curate directions.

reaction | equation | compartment | EC | gene rule | PMID
(S)-3-hydroxyacyl-CoA:NAD+ oxidoreductase | H(+) + NADH(2-) + 3-oxoadipyl-CoA(5-) <-> 3-hydroxyadipyl-CoA + NAD(+) | intracellular | 1.1.1.157, 1.1.1.35 | fadJ [YPO2747] or fadB [YPO3766] | -
(3S)-3-hydroxyacyl-CoA hydro-lyase | H2O + 2,3-didehydroadipoyl-CoA <-> 3-hydroxyadipyl-CoA | intracellular | 4.2.1.17 | fadJ [YPO2747] or fadB [YPO3766] | -

Genes: fadJ, fadB

Subsystem: Caprolactam degradation